Glutathione metabolism in Rickettsia prowazekii str. Katsinyian
Subsystem of Path2Models BMID000000141703, a genome-scale metabolic model of Rickettsia prowazekii str. Katsinyian. It holds 4 reactions and 3 genes.
The model assigns no subsystems; reactions are grouped by the KEGG pathway of their KEGG reaction, so a group may be only a fragment of its pathway. Arrows are two-way because the pipeline did not curate directions.

reaction | equation | compartment | EC | gene rule | PMID
MNXR31729_i: Isocitrate:NADP+ oxidoreductase (decarboxylating) | CO(2) + 2-oxoglutarate + NADPH ⇌ NADP(+) + isocitrate(3-) | intracellular | 1.1.1.42 | M9Y_01295 | -
MNXR51629_i: RX:glutathione R-transferase | hexyl group + R-S-Glutathione ⇌ glutathione + RX | intracellular | 2.5.1.18 | M9Y_02380 | -
MNXR718_i: L-cysteinylglycine dipeptidase | H2O + L-cysteinylglycine ⇌ glycine + L-cysteine zwitterion | intracellular | 3.4.11.1, 3.4.11.2, 3.4.11.23, 3.4.13.-, 3.4.13.18, 3.4.13.3 | M9Y_00680 | -
MNXR15854_i: R04951 | H2O + R-S-Cysteinylglycine ⇌ S-alkyl-L-cysteine + glycine | intracellular | 3.4.11.1, 3.4.11.2, 3.4.11.23, 3.4.13.- | M9Y_00680 | -

Genes: M9Y_01295, M9Y_02380, M9Y_00680